One subsystem of 1033744.3 (emmamglass/ProbioticsAndWomensHealth), a genome-scale metabolic model of Peptoniphilus senegalensis JC140: 8 reactions and 10 genes.
The model file names no subsystems; reactions are grouped by the subsystem or pathway that their identifiers have in BiGG, VMH, KEGG or MetaCyc, so a group may be only a fragment of its pathway.
The model names genes by KEGG entries, such as phar:NCTC13077_01146. These are probably homologs, not this organism's own genes.

- 5-Fluorouridine + ATP ⇌ 5-Fluorouridine monophosphate + ADP + H+ in the cytosol. ATP:5-fluorouridine 5'-phosphotransferase (EC 2.7.1.48), encoded by phar:NCTC13077_01146.
- 6-Methylmercaptopurine + PRPP ⇌ 6-Methylthioinosine-5'-monophosphate + PPi + H+ in the cytosol. 6-Methylthiopurine 5'-Monophosphate Ribonucleotide:Diphosphate Phospho-D-Ribosyltransferase (EC 2.4.2.8), encoded by phar:NCTC13077_00496 or phar:NCTC13077_01339.
- Mercaptopurine + PRPP ⇌ 6-Thioinosine 5'-monophosphate + PPi + H+ in the cytosol. 6-Thioinosine 5'-Monophosphate:Diphosphate Phospho-D-Ribosyltransferase (EC 2.4.2.8), encoded by phar:NCTC13077_00496 or phar:NCTC13077_01339.
- H2O + NAD + 6-Thioinosine 5'-monophosphate ⇌ 6-Thioxanthine 5'-monophosphate + NADH + H+ in the cytosol. 6-thioinosine 5'-monophosphate:NAD+ oxidoreductase (EC 1.1.1.205), encoded by bcel:BcellWH2_01895 or phar:NCTC13077_00567.
- H2O + ATP + L-Glutamine + 6-Thioxanthine 5'-monophosphate ⇌ 6-Thioguanosine monophosphate + PPi + AMP + L-Glutamate + 3 H+ in the cytosol. 6-Thioxanthine 5'-Monophosphate:L-Glutamine Amido-Ligase (Amp-Forming) (EC 6.3.5.2), encoded by phar:NCTC13077_01296.
- Thioguanine + PRPP ⇌ 6-Thioguanosine monophosphate + PPi + H+ in the cytosol. 6-Thioguanosine Monophosphate:Diphosphate Phospho-D-Ribosyltransferase (EC 2.4.2.8), encoded by phar:NCTC13077_00496 or phar:NCTC13077_01339.
- 5'-Deoxy-5-fluorocytidine + H2O + H+ ⇌ Doxifluridine + NH3 in the cytosol. 5'-deoxy-5-fluorocytidine aminohydrolase (EC 3.5.4.5), encoded by sagp:V193_04415 or spi:MGAS10750_Spy1706 or phar:NCTC13077_00954.
- Floxuridine + ATP ⇌ 5-Fluorodeoxyuridine monophosphate + ADP + H+ in the cytosol. ATP:5-fluorodeoxyuridine 5'-phosphotransferase (EC 2.7.1.21), encoded by phar:NCTC13077_00777.

Subsystem: Drug metabolism - other enzymes